AGORA2 Kocuria rhizophila DC2201: Purine synthesis
Organism: Kocuria rhizophila DC2201
11 reactions and 11 genes.
Reactions are grouped by the subsystem they have in other AGORA2 strains.

reaction | equation | compartment | EC | gene rule | PMID
adenylsuccinate lyase | N6-(1,2-Dicarboxyethyl)-AMP <-> AMP + Fumarate | cytoplasm | 4.3.2.2 | 378753.3.peg.326 | -
adenylosuccinate lyase | (S)-2-[5-Amino-1-(5-phospho-D-ribosyl)imidazole-4-carboxamido]succinate <-> 5-Amino-1-(5-Phospho-D-ribosyl)imidazole-4-carboxamide + Fumarate | cytoplasm | 4.3.2.2 | 378753.3.peg.326 | -
Phosphoribosylaminoimidazolecarboxamide Formyltransferase | 10-Formyltetrahydrofolate + 5-Amino-1-(5-Phospho-D-ribosyl)imidazole-4-carboxamide <-> 5-Formamido-1-(5-phospho-D-ribosyl)imidazole-4-carboxamide + 5,6,7,8-Tetrahydrofolate | cytoplasm | 2.1.2.3 | 378753.5.1807_12.peg | -
IMP Cyclohydrolase | Water + IMP <-> 5-Formamido-1-(5-phospho-D-ribosyl)imidazole-4-carboxamide | cytoplasm | 2.1.2.3, 3.5.4.10 | 378753.5.1807_12.peg | -
Glutamine Phosphoribosyldiphosphate Amidotransferase | L-glutamine + Water + 5-Phospho-alpha-D-ribose 1-diphosphate -> L-glutamate + Diphosphate + 5-Phospho-beta-D-ribosylamine | cytoplasm | 2.4.2.14 | 378753.5.412.peg | -
phosphoribosylglycinamide synthetase | ATP + Glycine + 5-Phospho-beta-D-ribosylamine -> ADP + N1-(5-Phospho-D-ribosyl)glycinamide + proton + hydrogenphosphate | cytoplasm | 6.3.4.13 | 378753.5.416.peg | -
phosphoribosylglycinamide formyltransferase, irreversible | 10-Formyltetrahydrofolate + N1-(5-Phospho-D-ribosyl)glycinamide -> N2-Formyl-N1-(5-phospho-D-ribosyl)glycinamide + proton + 5,6,7,8-Tetrahydrofolate | cytoplasm | 2.1.2.2 | 378753.5.1808_3.peg | -
Phosphoribosylformylglycinamidine Synthase | ATP + N2-Formyl-N1-(5-phospho-D-ribosyl)glycinamide + L-glutamine + Water -> ADP + 2-(Formamido)-N1-(5-phospho-D-ribosyl)acetamidine + L-glutamate + proton + hydrogenphosphate | cytoplasm | 6.3.5.3 | 378753.5.260_5.peg or 378753.5.261_6.peg or 378753.5.262_7.peg | -
phosphoribosylaminoimidazole synthase | ATP + 2-(Formamido)-N1-(5-phospho-D-ribosyl)acetamidine -> ADP + 5-amino-1-(5-phospho-D-ribosyl)imidazole + 2 proton + hydrogenphosphate | cytoplasm | 6.3.3.1 | 378753.5.411_8.peg | -
Phosphoribosylaminoimidazole carboxylase | 5-amino-1-(5-phospho-D-ribosyl)imidazole + ATP + Bicarbonate -> 5-amino-1-(5-phospho-D-ribosyl)imidazole-4-carboxylate + ADP + proton + hydrogenphosphate | cytoplasm | 4.1.1.21 | 378753.5.1750_15.peg | -
phosphoribosylaminoimidazolesuccinocarboxamide synthase | 5-amino-1-(5-phospho-D-ribosyl)imidazole-4-carboxylate + L-aspartate + ATP -> (S)-2-[5-Amino-1-(5-phospho-D-ribosyl)imidazole-4-carboxamido]succinate + ADP + proton + hydrogenphosphate | cytoplasm | 6.3.2.6 | 378753.5.417_10.peg | -